Glutathione metabolism in an organism or community that the file does not name
Subsystem of Lactobacillus_SEED_model (itsamit/Type-2-diabetes), a genome-scale metabolic model of an organism or community that the file does not name. It holds 3 reactions and 3 genes.
The model file names no subsystems; reactions are grouped by the subsystem or pathway that their identifiers have in BiGG, VMH, KEGG or MetaCyc, so a group may be only a fragment of its pathway.

reaction | equation | compartment | EC | gene rule | PMID
L cysteinylglycine dipeptidase | H2O + Cys-Gly ⇌ Glycine + L-Cysteine | cytosol_0 | 3.4.11.1, 3.4.11.2, 3.4.11.23 | fig|6666666.649842.peg.945 or fig|6666666.649842.peg.1530 | -
glutathione gamma glutamylaminopeptidase | Cys-Gly + L-Glutamate → H2O + GSH | cytosol_0 | 2.3.2.2, 3.4.19.13 | unknown gene | -
Thiosulfate:thiol sulfurtransferase | 2 GSH + H2S2O3 ⇌ H+ + Sulfite + Oxidized glutathione + H2S | cytosol_0 | 2.8.1.3 | fig|6666666.649842.peg.1339 | -

Genes: fig|6666666.649842.peg.945, fig|6666666.649842.peg.1530, fig|6666666.649842.peg.1339